Histidine metabolism in Cutibacterium avidum
Subsystem of 33010.11 (emmamglass/PATHGENN), a genome-scale metabolic model of Cutibacterium avidum. It holds 16 reactions and 21 genes.
The model file names no subsystems; reactions are grouped by the subsystem or pathway that their identifiers have in BiGG, VMH, KEGG or MetaCyc, so a group may be only a fragment of its pathway.
Gene identifiers with a prefix, such as pra:PALO_00065, appear to be sequence matches in KEGG and can belong to other species.

1. 4,5-Dihydro-4-oxo-5-imidazolepropanoate hydro-lyase, EC 4.2.1.49
   4-Imidazolone-5-propanoate ⇌ Urocanate + H2O  (cytosol)
   Genes: pra:PALO_00065 or rsa:RSal33209_1322

2. N-Methylhistamine:Oxygen Oxidoreductase (Deaminating) (Copper-Containing), EC 1.4.3.4
   3-Methylhistamine + H2O + O2 → Methylimidazoleacetaldehyde + NH3 + H2O2  (cytosol)
   Genes: pra:PALO_09275

3. 4-imidazolone-5-propanoate amidohydrolase, EC 3.5.2.7
   H2O + 4-Imidazolone-5-propanoate → N-Formimino-L-glutamate  (cytosol)
   Genes: phh:AFB00_27450 or pra:PALO_00050

4. N-Formimino-L-glutamate iminohydrolase, EC 3.5.3.13
   N-Formimino-L-glutamate + H2O ⇌ N-Formyl-L-glutamate + NH3  (cytosol)
   Genes: mno:Mnod_1040 or ecog:FIV45_00595

5. Imidazole acetaldehyde:NAD+ oxidoreductase, EC 1.2.1.3
   Imidazole acetaldehyde + H2O + NAD ⇌ 4-Imidazoleacetate + NADH + 2 H+  (cytosol)
   Genes: sld:T261_0279

6. Phosphoribosyladenosine Triphosphate:Pyrophosphate Phosphoribosyltransferase, EC 2.4.2.17
   ATP + PRPP → PPi + H+ + Phosphoribosyl-ATP  (cytosol)
   Genes: pra:PALO_04015

7. Phosphoribosyl-Atp Pyrophosphatase, EC 3.6.1.31
   Phosphoribosyl-ATP + H2O → PPi + 2 H+ + Phosphoribosyl-AMP  (cytosol)
   Genes: pra:PALO_04010

8. 1-(5-phospho-D-ribosyl)-AMP 1,6-hydrolase, EC 3.5.4.19
   Phosphoribosyl-AMP + H2O ⇌ phosphoribosylformiminoaicar-phosphate  (cytosol)
   Genes: pra:PALO_05305

9. 1-(5-Phosphoribosyl)-5-[(5-Phosphoribosylamino)Methylideneamino]Imidazole-4-Carboxamide Ketol-Isomerase, EC 5.3.1.16
   phosphoribosylformiminoaicar-phosphate ⇌ phosphoribulosylformimino-AICAR-phosphate  (cytosol)
   Genes: dau:Daud_1623

10. GLUTAMIDOTRANS-RXN, EC 2.4.2.-, 4.1.3.-, 4.3.2.10
   phosphoribulosylformimino-AICAR-phosphate + L-Glutamine → D-erythro-imidazol-glycerol-phosphate + L-Glutamate + H+ + AICAR  (cytosol)
   Genes: pra:PALO_04195 or pra:PALO_05195

11. 5-Amino-2-oxopentanoate:2-oxoglutarate aminotransferase, EC 2.6.1.9
   L-Glutamate + imidazole acetol-phosphate ⇌ L-histidinol-phosphate + 2-Oxoglutarate  (cytosol)
   Genes: pra:PALO_05205 or pra:PALO_10425 or prl:BCB70_06480

12. HISTIDPHOS-RXN, EC 3.1.3.15
   H2O + L-histidinol-phosphate → L-Histidinol + Phosphate  (cytosol)
   Genes: pra:PALO_04590

13. Histidinol dehydrogenase, EC 1.1.1.23
   NAD + L-Histidinol ⇌ NADH + H+ + L-Histidinal  (cytosol)
   Genes: pra:PALO_05210

14. Histidinal dehydrogenase, EC 1.1.1.23
   L-Histidinal + H2O + NAD ⇌ NADH + 2 H+ + L-Histidine  (cytosol)
   Genes: pra:PALO_05210

15. L-Histidine Ammonia-Lyase (Urocanate-Forming), EC 4.3.1.3
   L-Histidine → Urocanate + NH3  (cytosol)
   Genes: cgrn:4412665_01158

16. D-erythro-1-(Imidazol-4-yl)glycerol 3-phosphate hydro-lyase, EC 4.2.1.19
   D-erythro-imidazol-glycerol-phosphate → imidazole acetol-phosphate + H2O  (cytosol)
   Genes: pra:PALO_05200